One subsystem of 1496.5984.PATRIC.KEGGprot.bhi (csbl/cdifficile_diet_interactions), a genome-scale metabolic model of an organism or community that the file does not name: 3 reactions and 6 genes.
The model file names no subsystems; reactions are grouped by the subsystem or pathway that their identifiers have in BiGG, VMH, KEGG or MetaCyc, so a group may be only a fragment of its pathway.
Identifiers like cth:Cthe_2697 are KEGG genes, often of other species, which seem to stand in for this genome's matching genes.

1. ALAR, EC 5.1.1.1
   L-Alanine <=> D-Alanine  (cytosol)
   Genes: cth:Cthe_2697 or cdf:CD630_34630 or nth:Nther_0307

2. D-Alanine:poly(ribitol phosphate) ligase (AMP-forming), EC 6.1.1.13
   D-Alanine + (Ribitol phosphate)n + ATP <=> O-D-Alanyl-poly(ribitol phosphate) + PPi + AMP + H+  (cytosol)
   Genes: cdf:CD630_28530 or cdc:CD196_2695

3. ALAALAr, EC 6.3.2.4
   ATP + 2 D-Alanine => ADP + Phosphate + H+ + Ala-Ala  (cytosol)
   Genes: cdf:CD630_14080

Subsystem: D-Alanine metabolism